Biosynthesis of ansamycins in Escherichia coli O55:H7 (strain CB9615 / EPEC)
Subsystem of Path2Models BMID000000141522, a genome-scale metabolic model of Escherichia coli O55:H7 (strain CB9615 / EPEC). It holds 1 reaction and 2 genes.
The model assigns no subsystems; reactions are grouped by the KEGG pathway of their KEGG reaction, so a group may be only a fragment of its pathway. Arrows are two-way because the pipeline did not curate directions.

1. sedoheptulose-7-phosphate:D-glyceraldehyde-3-phosphate glycolaldehydetransferase (MNXR60191_i), EC 2.2.1.-, 2.2.1.1
   sedoheptulose 7-phosphate(2-) + 1-deoxy-1-imino-D-erythrose 4-phosphate <=> 3-amino-3-deoxy-D-fructose 6-phosphate + D-ribose 5-phosphate  (intracellular)
   Genes: G2583_2987 or G2583_3593